Reactions with no subsystem in Bacteroides uniformis (metagenomic species pangenome msp_0046) (part 2 of 3)
Subsystem of Gut microbiome atlas model msp_0046, a genome-scale metabolic model of Bacteroides uniformis (metagenomic species pangenome msp_0046). It holds 555 reactions.

reaction | equation | compartment | EC | gene rule | PMID
rxn08550: glycerol-3-phosphate acyltransferase (C16:1) | Glycerol-3-phosphate + Hexadecenoyl-ACP -> ACP + 1-hexadec-9-enoyl-sn-glycerol 3-phosphate | cytosol | 2.3.1.15 | - | -
rxn08800: Lysophospholipase L1 (2-acylglycerophosphotidate, n-C16:1) (periplasm) | H2O + 1-hexadec-9-enoyl-sn-glycerol 3-phosphate -> H+ + Glycerol-3-phosphate + hexadecenoate | cytosol | 3.1.1.5 | - | -
rxn08551: glycerol-3-phosphate acyltransferase (C18:0) | Glycerol-3-phosphate + Octadecanoyl-ACP -> ACP + 1-octadecanoyl-sn-glycerol 3-phosphate | cytosol | 2.3.1.15 | - | -
rxn08088: 1-octadecanoyl-sn-glycerol 3-phosphate O-acyltransferase (n-C18:0) | Octadecanoyl-ACP + 1-octadecanoyl-sn-glycerol 3-phosphate -> ACP + 1,2-dioctadecanoyl-sn-glycerol 3-phosphate | cytosol | 2.3.1.51 | - | -
rxn08801: Lysophospholipase L1 (2-acylglycerophosphotidate, n-C18:0) (periplasm) | H2O + 1-octadecanoyl-sn-glycerol 3-phosphate -> H+ + Glycerol-3-phosphate + ocdca | cytosol | 3.1.1.5 | - | -
rxn10202: palmitoyl-glycerol-3-phosphate O-acyltransferase | Glycerol-3-phosphate + Palmitoyl-CoA -> CoA + 1-hexadecanoyl-sn-glycerol 3-phosphate | cytosol | 2.3.1.15 | - | -
rxn10211: palmitoyl-1-acylglycerol-3-phosphate O-acyltransferase | Palmitoyl-CoA + 1-hexadecanoyl-sn-glycerol 3-phosphate -> CoA + 1,2-dihexadecanoyl-sn-glycerol 3-phosphate | cytosol | 2.3.1.51 | - | -
rxn10203: myristoyl-glycerol-3-phosphate O-acyltransferase | Glycerol-3-phosphate + Myristoyl-CoA -> CoA + 1-tetradecanoyl-sn-glycerol 3-phosphate | cytosol | 2.3.1.15 | - | -
rxn10212: myristoyl-1-acylglycerol-3-phosphate O-acyltransferase | Myristoyl-CoA + 1-tetradecanoyl-sn-glycerol 3-phosphate -> CoA + 1,2-ditetradecanoyl-sn-glycerol 3-phosphate | cytosol | 2.3.1.51 | - | -
rxn10205: isoheptadecanoyl-glycerol-3-phosphate O-acyltransferase | Glycerol-3-phosphate + fa11coa -> CoA + 1-isoheptadecanoyl-sn-glycerol 3-phosphate | cytosol | 2.3.1.15 | - | -
rxn10214: isoheptadecanoyl-1-acylglycerol-3-phosphate O-acyltransferase | fa11coa + 1-isoheptadecanoyl-sn-glycerol 3-phosphate -> CoA + 1,2-diisoheptadecanoyl-sn-glycerol 3-phosphate | cytosol | 2.3.1.51 | - | -
rxn10206: anteisoheptadecanoyl-glycerol-3-phosphate O-acyltransferase | Glycerol-3-phosphate + fa12coa -> CoA + 1-anteisoheptadecanoyl-sn-glycerol 3-phosphate | cytosol | 2.3.1.15 | - | -
rxn10215: anteisoheptadecanoyl-1-acylglycerol-3-phosphate O-acyltransferase | fa12coa + 1-anteisoheptadecanoyl-sn-glycerol 3-phosphate -> CoA + 1,2-dianteisoheptadecanoyl-sn-glycerol 3-phosphate | cytosol | 2.3.1.51 | - | -
rxn10207: isotetradecanoyl-glycerol-3-phosphate O-acyltransferase | Glycerol-3-phosphate + fa1coa -> CoA + 1-isotetradecanoyl-sn-glycerol 3-phosphate | cytosol | 2.3.1.15 | - | -
rxn10216: isotetradecanoyl-1-acylglycerol-3-phosphate O-acyltransferase | fa1coa + 1-isotetradecanoyl-sn-glycerol 3-phosphate -> CoA + 1,2-diisotetradecanoyl-sn-glycerol 3-phosphate | cytosol | 2.3.1.51 | - | -
rxn10208: isopentadecanoyl-glycerol-3-phosphate O-acyltransferase | Glycerol-3-phosphate + fa3coa -> CoA + 1-isopentadecanoyl-sn-glycerol 3-phosphate | cytosol | 2.3.1.15 | - | -
rxn10217: isopentadecanoyl-1-acylglycerol-3-phosphate O-acyltransferase | fa3coa + 1-isopentadecanoyl-sn-glycerol 3-phosphate -> CoA + 1,2-diisopentadecanoyl-sn-glycerol 3-phosphate | cytosol | 2.3.1.51 | - | -
rxn10209: anteisopentadecanoyl-glycerol-3-phosphate O-acyltransferase | Glycerol-3-phosphate + fa4coa -> CoA + 1-anteisopentadecanoyl-sn-glycerol 3-phosphate | cytosol | 2.3.1.15 | - | -
rxn10218: anteisopentadecanoyl-1-acylglycerol-3-phosphate O-acyltransferase | fa4coa + 1-anteisopentadecanoyl-sn-glycerol 3-phosphate -> CoA + 1,2-dianteisopentadecanoyl-sn-glycerol 3-phosphate | cytosol | 2.3.1.51 | - | -
rxn10210: isohexadecanoyl-glycerol-3-phosphate O-acyltransferase | Glycerol-3-phosphate + fa6coa -> CoA + 1-isohexadecanoyl-sn-glycerol 3-phosphate | cytosol | 2.3.1.15 | - | -
rxn10219: isohexadecanoyl-1-acylglycerol-3-phosphate O-acyltransferase | fa6coa + 1-isohexadecanoyl-sn-glycerol 3-phosphate -> CoA + 1,2-diisohexadecanoyl-sn-glycerol 3-phosphate | cytosol | 2.3.1.51 | - | -
rxn08454: fatty-acid-CoA ligase (octadecanoate transport via vectoral Co-A coupling) | ATP + CoA + H+ + ocdca -> PPi + AMP + strcoa | cytosol | 6.2.1.3 | - | -
rxn10213: stearoyl-1-acylglycerol-3-phosphate O-acyltransferase | strcoa + 1-octadecanoyl-sn-glycerol 3-phosphate -> CoA + 1,2-dioctadecanoyl-sn-glycerol 3-phosphate | cytosol | 2.3.1.51 | - | -
rxn08453: fatty-acid-CoA ligase (hexadecenoate transport via vectoral Co-A coupling) | ATP + CoA + H+ + hexadecenoate -> PPi + AMP + Hexadecenoyl-CoA | cytosol | 6.2.1.3 | - | -
rxn08706: hexadecenoyl-coa cis-trans isomerization | Hexadecenoyl-CoA <-> (2E)-Hexadecenoyl-CoA | cytosol | 5.3.3.8 | - | -
rxn08455: fatty-acid-CoA ligase (octadecenoate transport via vectoral Co-A coupling) | ATP + CoA + H+ + octadecenoate -> PPi + AMP + Octadecenoyl-CoA | cytosol | 6.2.1.3 | - | -
rxn09038: Octadecenoyl-coa cis-trans isomerization | Octadecenoyl-CoA <-> (2E)-Octadecenoyl-CoA | cytosol | 5.3.3.8 | - | -
rxn08413: 3-hydroxyacyl-CoA dehydratase (3-hydroxyoctadecanoyl-CoA) | H2O + (2E)-Octadecenoyl-CoA -> (S)-3-Hydroxyoctadecanoyl-CoA | cytosol | 4.2.1.17 | - | -
rxn08798: Lysophospholipase L1 (2-acylglycerophosphotidate, n-C14:1) (periplasm) | H2O + 1-tetradec-7-enoyl-sn-glycerol 3-phosphate -> H+ + Glycerol-3-phosphate + tetradecenoate | cytosol | 3.1.1.5 | - | -
rxn08451: fatty-acid-CoA ligase (tetradecenoate transport via vectoral Co-A coupling) | ATP + CoA + H+ + tetradecenoate -> PPi + AMP + Tetradecenoyl-CoA | cytosol | 6.2.1.3 | - | -
rxn09288: tetradecenoyl-coa cis-trans isomerization | Tetradecenoyl-CoA <-> (2E)-Tetradecenoyl-CoA | cytosol | 5.3.3.8 | - | -
rxn09455: fatty-acyl-ACP hydrolase | H2O + Octadecenoyl-ACP -> H+ + ACP + octadecenoate | cytosol | 3.1.2.14 | - | -
rxn08437: fatty-acyl-ACP hydrolase | H2O + Hexadecenoyl-ACP -> H+ + ACP + hexadecenoate | cytosol | 3.1.2.14 | - | -
rxn08435: fatty-acyl-ACP hydrolase | H2O + Tetradecenoyl-ACP -> H+ + ACP + tetradecenoate | cytosol | 3.1.2.14 | - | -
rxn08796: Lysophospholipase L1 (2-acylglycerophosphotidate, n-C12:0) (periplasm) | H2O + 1-dodecanoyl-sn-glycerol 3-phosphate -> H+ + Glycerol-3-phosphate + ddca | cytosol | 3.1.1.5 | - | -
rxn08449: fatty-acid-CoA ligase (dodecanoate transport via vectoral Co-A coupling) | ATP + CoA + H+ + ddca -> PPi + AMP + Lauroyl-CoA | cytosol | 6.2.1.3 | - | -
rxn00743: Glycerone phosphate phosphohydrolase (alkaline optimum) | H2O + Glycerone-phosphate -> Phosphate + H+ + Glycerone | cytosol | 3.1.3.1 | - | -
rxn00796: Dethiobiotin:sulfur sulfurtransferase | 2 S + Dethiobiotin -> BIOT + H2S | cytosol | 2.8.1.6 | - | -
rxn06726: Biotin:apo-[acetyl-CoA:carbondioxide ligase (ADP-forming)] ligase | ATP + H+ + BIOT + Apo-[acetyl-CoA carboxylase] -> PPi + AMP + Holo-[acetyl-CoA carboxylase] | cytosol | 6.3.4.15 | - | -
rxn07581: protein N6-(octanoyl)lysine:sulfur sulfurtransferase | 2 S-Adenosyl-L-methionine + 2 H2S + Protein N6-(octanoyl)lysine -> 2 L-Methionine + 2 5'-Deoxyadenosine + Protein N6-(lipoyl)lysine | cytosol | 2.8.1.8 | - | -
rxn06768: Formate acetyltransferase-glycine | S-Adenosyl-L-methionine + Dihydroflavodoxin + [Formate C-acetyltransferase]-glycine <-> L-Methionine + 5'-Deoxyadenosine + Flavodoxin semiquinone + [Formate C-acetyltransferase]-glycin-2-yl radical | cytosol | 1.97.1.4 | - | -
rxn07437: L-methionine:thioredoxin-disulfide S-oxidoreductase | H2O + L-Methionine + trdox <-> trdrd + L-Methionine (S)-S-oxide | cytosol | 1.8.4.11, 1.8.4.13 | - | -
rxn05733: cysteine synthase (Thiosulfate) | H2S2O3 + O-Acetyl-L-serine + trdrd -> Acetate + Sulfite + L-Cysteine + trdox | cytosol | 4.2.99.8, 2.5.1.47, 2.5.1.49 | - | -
rxn06595: peptide-L-methionine:thioredoxin-disulfide S-oxidoreductase | H2O + trdox + Peptide-L-methionine <-> trdrd + Peptide-L-methionine (S)-S-oxide | cytosol | 1.8.4.11 | - | -
rxn06641: 2'-Deoxyribonucleoside diphosphate:oxidized-thioredoxin | trdrd + Ribonucleoside diphosphate -> H2O + 2'-Deoxyribonucleoside diphosphate + trdox | cytosol | 1.17.4.1 | - | -
rxn07438: peptide-methionine:thioredoxin-disulfide S-oxidoreductase | H2O + trdox + Peptide-L-methionine <-> trdrd + Peptide-L-methionine (R)-S-oxide | cytosol | 1.8.4.12 | - | -
rxn06648: 2'-Deoxyribonucleoside triphosphate:oxydized-thioredoxin | Ribonucleoside triphosphate + trdrd -> H2O + 2'-Deoxyribonucleoside triphosphate + trdox | cytosol | 1.17.4.2 | - | -
rxn07439: L-methionine:thioredoxin-disulfide S-oxidoreductase [L-methionine | H2O + L-Methionine + trdox <-> trdrd + L-Methionine (R)-S-oxide | cytosol | 1.8.4.14 | - | -
rxn11678: acetyl-phosphate trimethylamine:thioredoxin disulfide | Phosphate + 2 H+ + BET + trdrd -> H2O + Acetylphosphate + (CH3)3N + trdox | cytosol | 1.21.4.4 | - | -
rxn00859: L-Histidinol:NAD+ oxidoreductase | H2O + 2 NAD + L-Histidinol -> 2 NADH + 3 H+ + L-Histidine | cytosol | 1.1.1.23 | - | -
rxn05934: L-Histidinal:NAD+ oxidoreductase | 2 NADH + H+ + L-Histidine -> H2O + 2 NAD + L-Histidinal | cytosol | 1.1.1.23 | - | -
rxn00889: sn-Glycero-3-phospho-1-inositol glycerophosphohydrolase | H2O + sn-glycero-3-Phospho-1-inositol -> Glycerol-3-phosphate + L-Inositol | cytosol | 3.1.4.44, 3.1.4.46 | - | -
rxn00925: Phenol sulfate sulfohydrolase | H2O + Arylsulfate -> Sulfate + H+ + Phenol | cytosol | 3.1.6.1 | - | -
rxn09240: Sulfate adenyltransferase | H2O + ATP + GTP + Sulfate -> Phosphate + PPi + GDP + APS | cytosol | 2.7.7.4 | - | -
rxn00955: S-(5-deoxy-D-ribos-5-yl)-L-homocysteine homocysteine-lyase | H2O + S-Ribosylhomocysteine -> D-Ribose + Homocysteine | cytosol | 4.4.1.21 | - | -
rxn01683: N-D-ribosylpurine ribohydrolase | H2O + Nebularine <-> D-Ribose + Purine | cytosol | 3.2.2.1 | - | -
rxn01684: Purine nucleoside:orthophosphate ribosyltransferase | Phosphate + H+ + Nebularine <-> Purine + Ribose 1-phosphate | cytosol | 2.4.2.1 | - | -
rxn01650: Pyrimidine-nucleoside:orthophosphate alpha-D-ribosyltransferase | Phosphate + N-D-Ribosylpyrimidine <-> Pyrimidine + Ribose 1-phosphate | cytosol | 2.4.2.2 | - | -
rxn00973: citrate hydro-lyase | Citrate <-> Isocitrate | cytosol | 4.2.1.3 | - | -
rxn01052: Cellobiose 2-epimerase | CELB <-> D-Glucosyl-D-mannose | cytosol | 5.1.3.11 | - | -
rxn01228: Lactose 6-phosphate galactohydrolase | H2O + Lactose-6-phosphate -> Phosphate + H+ + LACT | cytosol | 3.2.1.23 | - | -
rxn00816: Lactose galactohydrolase | H2O + LACT -> D-Glucose + Galactose | cytosol | 3.2.1.108, 3.2.1.23 | - | -
rxn00223: xylose isomerase | D-Glucose <-> D-Fructose | cytosol | 5.3.1.5 | - | -
rxn00547: ATP:D-fructose 6-phosphotransferase | ATP + D-Fructose -> ADP + D-fructose-6-phosphate | cytosol | 2.7.1.1, 2.7.1.4 | - | -
rxn08129: Amylomaltase (maltohexaose) | Maltose + Maltohexaose <-> D-Glucose + Maltoheptaose | cytosol | 2.4.1.25 | - | -
rxn09502: Glucokinase | ATP + D-Glucose -> ADP + beta-D-Glucose 6-phosphate | cytosol | 2.7.1.2 | - | -
rxn09978: beta-glucosidase (methyl-alpha-D-glucoside) | H2O + alpha-Methyl-D-glucoside <-> D-Glucose + Methanol | cytosol | 3.2.1.21 | - | -
rxn09979: beta-glucosidase | H2O + beta-Methylglucoside <-> D-Glucose + Methanol | cytosol | 3.2.1.21 | - | -
rxn00427: Hydorogen-peroxide:hydrogen-peroxide oxidoreductase | H2O2 + Methanol -> 2 H2O + Formaldehyde | cytosol | 1.11.1.6, 1.11.1.7 | - | -
rxn06196: Protein-L-glutamate-O4-methyl-ester acylhydrolase | H2O + Protein glutamate methyl ester <-> H+ + Methanol + Protein glutamate | cytosol | 3.1.1.61 | - | -
rxn06195: S-Adenosyl-L-methionine:protein-L-glutamate O-methyltransferase | S-Adenosyl-L-methionine + Protein glutamate -> S-Adenosyl-homocysteine + Protein glutamate methyl ester | cytosol | 2.1.1.80 | - | -
rxn00815: D-Galactose:oxygen 6-oxidoreductase | O2 + Galactose -> H2O2 + D-galacto-Hexodialdose | cytosol | 1.1.3.9 | - | -
rxn08582: aldose-1-epimerase | beta D-Galactose <-> Galactose | cytosol | 5.1.3.3 | - | -
rxn01237: butanoate:NAD+ delta2-oxidoreductase | NADH + H+ + 2-Butenoate -> NAD + Butyrate | cytosol | 1.3.1.31 | - | -
rxn01259: Isomaltose 6-alpha-D-glucanohydrolase | H2O + Brachiose -> 2 D-Glucose | cytosol | 3.2.1.10 | - | -
rxn01321: N-Acyl-O-acetylneuraminate O-acetylesterase | H2O + N-Acetyl-O-acetylneuraminate -> Acetate + H+ + Neu5Ac | cytosol | 3.1.1.53 | - | -
rxn01441: N-Sulfo-D-glucosamine sulfohydrolase | H2O + N-Sulfo-D-glucosamine -> Sulfate + GLUM | cytosol | 3.10.1.1 | - | -
rxn01480: 3-Hydroxy-2-methylpropanoate:NAD+ oxidoreductase | NADH + H+ + 3-Oxo-2-methylpropanoate -> NAD + 3-Hydroxyisobutyrate | cytosol | 1.1.1.31, 1.1.1.35 | - | -
rxn01562: Pyrimidine-5'-nucleotide phosphoribo(deoxyribo)hydrolase | H2O + Pyrimidine 5'-nucleotide -> 3 H+ + ribose-5-phosphate + Pyrimidine | cytosol | 3.2.2.10 | - | -
rxn01741: Shikimate:NADP+ 5-oxidoreductase | NADPH + H+ + 5-Dehydroshikimate -> NADP + Shikimate | cytosol | 1.1.1.25 | - | -
rxn01829: L-Arabinono-1,5-lactone lactonohydrolase | H2O + L-Arabinono-1,5-lactone -> H+ + L-Arabinonate | cytosol | 3.1.1.17 | - | -
rxn01901: 5alpha-cholestan-3-one:NADP+ delta7-oxidoreductase | NADPH + H+ + Cholestenone -> NADP + 5alpha-Cholestan-3-one | cytosol | 1.3.1.22 | - | -
rxn01982: 2-Acyl-sn-glycero-3-phosphocholine acylhydrolase | H2O + 3-Lysolecithin -> Carboxylic acid + H+ + Glycerophosphocholine | cytosol | 3.1.1.5 | - | -
rxn02046: D-O-Phosphoserine phosphohydrolase | H2O + D-O-Phosphoserine -> Phosphate + H+ + D-Serine | cytosol | 3.1.3.3 | - | -
rxn02106: 2-Propyn-1-al:NAD+ oxidoreductase | H2O + NAD + 2-Propyn-1-al -> NADH + 2 H+ + Propynoate | cytosol | 1.2.1.3 | - | -
rxn02138: dTDPglucose 4-epimerase | dTDPglucose <-> dTDP-galactose | cytosol | 5.1.3.2 | - | -
rxn02187: 2-Acetolactate methylmutase | 2-Oxo-3-hydroxyisovalerate -> ALCTT | cytosol | 5.4.99.3, 1.1.1.86 | - | -
rxn02113: 2-Acetolactate carboxy-lyase | H+ + ALCTT <-> CO2 + ACTN | cytosol | 4.1.1.5 | - | -
rxn02195: 3'-Ribonucleotide phosphohydrolase | H2O + 3'-Ribonucleotide -> Phosphate + H+ + Ribonucleoside | cytosol | 3.1.3.6 | - | -
rxn02454: Nucleoside-2',3'-cyclic-phosphate 3'-nucleotidohydrolase | H2O + 2',3'-Cyclic nucleotide -> Nucleoside 3'-phosphate | cytosol | 3.1.4.16 | - | -
rxn02570: Hydrogen selenide:NADP+ oxidoreductase | 4 NADPH + 2 H+ + Selenite -> 3 H2O + 4 NADP + Selenide | cytosol | 1.8.1.2 | - | -
rxn02581: Galactosylglycerol galactohydrolase | H2O + Galactosylglycerol -> Glycerol + Galactose | cytosol | 3.2.1.23 | - | -
rxn02632: (S,S)-Butane-2,3-diol:NAD+ oxidoreductase | NAD + (S,S)-2,3-Butanediol <-> NADH + H+ + (S)-Acetoin | cytosol | 1.1.1.76 | - | -
rxn02822: Digalactosylceramide galactohydrolase | H2O + Digalactosylceramide -> Galactose + Cerebroside | cytosol | 3.2.1.22 | - | -
rxn02849: L-Glutaminyl-peptide gamma-gluramyltransferase (cyclizing) | H+ + L-Glutaminyl-peptide -> NH3 + 5-Oxoprolyl-peptide | cytosol | 2.3.2.5 | - | -
rxn02871: Penicillin amidohydrolase | H2O + Penicillin G <-> PACT + 6-Aminopenicillanate | cytosol | 3.5.1.11 | - | -
rxn02875: N-Acetylmuramoyl-Ala amidohydrolase | H2O + N-Acetylmuramoyl-Ala <-> L-Alanine + N-Acetyl-D-muramoate | cytosol | 3.5.1.28 | - | -
rxn14346: N-Acetylmuramoyl-Ala amidohydrolase | H2O + N-Acetylmuramoyl-Ala <-> L-Alanine + N-Acetylmuramate | cytosol | 3.5.1.28 | - | -
rxn02922: Trihexosylceramide N-acetylhexosaminohydrolase | H2O + Globoside -> N-Acetyl-D-chondrosamine + Trihexosylceramide | cytosol | 3.2.1.52 | - | -
rxn02936: 3-Phospho-D-erythronate hydro-lyase | 3-Phospho-D-erythronate <-> H2O + Phosphoenol-4-deoxy-3-tetrulosonate | cytosol | 4.2.1.11 | - | -
rxn02990: (S)-4-Amino-5-oxopentanoate:NADP+ 5-oxidoreductase | NADP + Phosphate + L-Glutamate1-semialdehyde <-> NADPH + L-Glutamyl 1-phosphate | cytosol | 1.2.1.41 | - | -
rxn03008: Androstan-3alpha,17beta-diol:NAD+ oxidoreductase | NADH + H+ + Androstanolone -> NAD + Androstan-3alpha,17beta-diol | cytosol | 1.1.1.53 | - | -
rxn03036: Glycoprotein-N-acetyl-D-glucosaminyl-phospho-D-mannose | H2O + Glycoprotein N-acetyl-D-glucosaminyl-phospho-D-mannose -> N-Acetyl-D-glucosamine + Glycoprotein phospho-D-mannose | cytosol | 3.1.4.45 | - | -
rxn13990: ATP:N-acetyl-D-glucosamine 1-phosphotransferase | ATP + N-Acetyl-D-glucosamine <-> ADP + N-Acetyl-D-glucosamine1-phosphate | cytosol | 2.7.1.162 | - | -
rxn08038: N-acetyl-D-glucosamine 1-phosphatase (periplasm) | H2O + N-Acetyl-D-glucosamine1-phosphate -> Phosphate + H+ + N-Acetyl-D-glucosamine | cytosol | 3.1.3.10 | - | -
rxn03102: 1-(1-Alkenyl)-sn-glycero-3-phosphocholine acylhydrolase | H2O + 1-Alkenylglycerophosphocholine -> H+ + Glycerophosphocholine + Alkenate | cytosol | 3.1.1.5 | - | -
rxn03264: ATP:L-methione S-adenosyltransferase | H2O + ATP + Selenomethionine <-> Phosphate + PPi + Se-Adenosylselenomethionine | cytosol | 2.5.1.6 | - | -
rxn03269: dTDP-6-deoxy-L-mannose:NADP+ 4-oxidoreductase | NADPH + H+ + GDP-4-oxo-L-rhamnose -> NADP + GDP-L-rhamnose | cytosol | 1.1.1.133 | - | -
rxn03282 | NAD + 5beta-Cholestane-3alpha,7alpha,26-triol <-> NADH + H+ + 3alpha,7alpha-Dihydroxy-5beta-cholestan-26-al | cytosol | 1.1.1.1 | - | -
rxn03106: 3alpha,7alpha-Dihydroxy-5beta-cholestan-26-al:NAD+ oxidoreductase | H2O + NAD + 3alpha,7alpha-Dihydroxy-5beta-cholestan-26-al -> NADH + 2 H+ + 3alpha,7alpha-Dihydroxy-5beta-cholestanate | cytosol | 1.2.1.3 | - | -
rxn03372: ATP:adenylylsulfate 3'-phosphotransferase | ATP + Adenylylselenate <-> ADP + H+ + 3'-Phosphoadenylylselenate | cytosol | 2.7.1.25 | - | -
rxn03374: Selenocystathionine Lysteine-lyase (deaminating) | H2O + Selenocystathionine <-> NH3 + 2-Oxobutyrate + Selenocysteine | cytosol | 4.4.1.1 | - | -
rxn03387: Bilirubin beta-diglucuronide glucuronosohydrolase | 2 H2O + 4 H+ + Bilirubin-bisglucuronoside -> 2 Glucuronate + D-Urobilinogen | cytosol | 3.2.1.31 | - | -
rxn11641: Bilirubin beta-diglucuronide glucuronosohydrolase | 2 H2O + 6 H+ + Bilirubin-bisglucuronoside + Donor <-> 2 Glucuronate + D-Urobilinogen + Oxidized donor | cytosol | 1.-.-.-, 3.2.1.31 | - | -
rxn06406: donor:hydrogen-peroxide oxidoreductase | H2O2 + Donor <-> 2 H2O + Oxidized donor | cytosol | 1.11.1.7, 1.11.1.16 | - | -
rxn03409: Undecaprenyl-diphospho-N-acetylmuramoyl-(N-acetylglucosamine)- | ATP + NH3 + Undecaprenyl-diphospho-N-acetylmuramoyl--N-acetylglucosamine-L-ala-D-glu-meso-2-6-diaminopimeloyl-D-ala-D-ala -> ADP + Phosphate + H+ + Undecaprenyl-diphospho-N-acetylmuramoyl-(N-acetylglucosamine)-L-alanyl-D-glutaminyl-meso-2,6-diaminopimeloyl-D-alanyl-D-alanine | cytosol | 6.3.1.2 | - | -
rxn03462: Gal-beta1->3GalNAc-beta1->4Gal-beta1->4Glc-beta1->1'Cer | H2O + GA1 -> Galactose + GA2 | cytosol | 3.2.1.23 | - | -
rxn02495: beta-D-Galactosyl-1,4-beta-D-glucosylceramide | H2O + GA2 -> N-Acetyl-D-chondrosamine + LacCer | cytosol | 3.2.1.52 | - | -
rxn03465: Acylneuraminyl hydrolase | H2O + GQ1 -> Neu5Ac + GT1b | cytosol | 3.2.1.18 | - | -
rxn03467 | H2O + GT1b -> Neu5Ac + GD1b | cytosol | 3.2.1.18 | - | -
rxn03548 | trans-3-Chloro-2-propene-1-ol -> 2 H+ + 3-Chloroallyl aldehyde | cytosol | 1.1.1.1 | - | -
rxn03553: ADPglucose:sn-glycerol-3-phosphate 2-beta-D-glucosyltransferase | H2O + 3-Chloroallyl aldehyde -> 3 H+ + cis-3-Chloroacrylic acid | cytosol | 1.2.1.3 | - | -
rxn03549 | cis-3-Chloro-2-propene-1-ol -> 2 H+ + 3-Chloroallyl aldehyde | cytosol | 1.1.1.1 | - | -
rxn03891: trans-hexaprenyltranstransferase | Isopentenyldiphosphate + all-trans-Hexaprenyl diphosphate -> PPi + all-trans-Heptaprenyl diphosphate | cytosol | 2.5.1.30 | - | -
rxn12008 | Isopentenyldiphosphate + all-trans-Heptaprenyl diphosphate -> PPi + Farnesylfarnesylgeraniol | cytosol | 2.5.1.- | - | -
rxn05028: (E)-octaprenyl-diphosphate:isopentenyl-diphosphate | Isopentenyldiphosphate + Farnesylfarnesylgeraniol -> PPi + Solanesyl diphosphate | cytosol | 2.5.1.11 | - | -
rxn14012: (E)-nonaprenyl-diphosphate:isopentenyl-diphosphatenonaprenyltranstransferase | Isopentenyldiphosphate + Solanesyl diphosphate -> PPi + all trans Decaprenyl diphosphate | cytosol | 2.5.1.- | - | -
rxn05030: di-trans,poly-cis-decaprenyl-diphosphate:isopentenyl-diphosphate | Isopentenyldiphosphate + all trans Decaprenyl diphosphate -> PPi + Bactoprenyl diphosphate | cytosol | 2.5.1.31 | - | -
rxn08958: murein polymerizing transglycosylase 2 (three linked units) | Undecaprenyl-diphospho-N-acetylmuramoyl--N-acetylglucosamine-L-ala-D-glu-meso-2-6-diaminopimeloyl-D-ala-D-ala + two linked disacharide pentapeptide murein units (uncrosslinked, middle of chain) <-> Bactoprenyl diphosphate + three linked disacharide pentapeptide murein units (uncrosslinked, middle of chain) | cytosol | - | - | -
rxn08889: murein crosslinking transpeptidase 1A:(A2pm->D-ala) (periplasm) | three linked disacharide pentapeptide murein units (uncrosslinked, middle of chain) <-> 2 D-Alanine + three disacharide linked murein units (pentapeptide crosslinked tetrapeptide (A2pm->D-ala) tetrapeptide corsslinked tetrapeptide (A2pm->D-ala)) (middle of chain) | cytosol | - | - | -
rxn08890: murein D,D-carboxypeptidase (murein5px4p) (periplasm) | H2O + two disacharide linked murein units, pentapeptide crosslinked tetrapeptide (A2pm->D-ala) (middle of chain) <-> D-Alanine + two disacharide linked murein units, tetrapeptide corsslinked tetrapeptide (A2pm->D-ala) (middle of chain) | cytosol | 3.4.16.4 | - | -
rxn08891: murein D,D-carboxypeptidase (murein5px4px4p) (periplasm) | H2O + three disacharide linked murein units (pentapeptide crosslinked tetrapeptide (A2pm->D-ala) tetrapeptide corsslinked tetrapeptide (A2pm->D-ala)) (middle of chain) <-> D-Alanine + three disacharide linked murein units (tetrapeptide crosslinked tetrapeptide (A2pm->D-ala) & tetrapeptide corsslinked tetrapeptide (A2pm->D-ala)) (middle of chain) | cytosol | 3.4.16.4 | - | -
rxn08892: murein D,D-carboxypeptidase (murein5p5p) (periplasm) | H2O + two linked disacharide pentapeptide murein units (uncrosslinked, middle of chain) <-> D-Alanine + two linked disacharide pentapeptide and tetrapeptide murein units (uncrosslinked, middle of chain) | cytosol | 3.4.16.4 | - | -
rxn08893: murein D,D-carboxypeptidase (murein5p4p) (periplasm) | H2O + two linked disacharide pentapeptide and tetrapeptide murein units (uncrosslinked, middle of chain) <-> D-Alanine + two linked disacharide tetrapeptide murein units (uncrosslinked, middle of chain) | cytosol | 3.4.16.4 | - | -
rxn08894: murein D,D-carboxypeptidase (murein5p3p) (periplasm) | H2O + two linked disacharide pentapeptide and tripeptide murein units (uncrosslinked, middle of chain) <-> D-Alanine + two linked disacharide tetrapeptide and tripeptide murein units (uncrosslinked, middle of chain) | cytosol | 3.4.16.4 | - | -
rxn08927: murein L,D-carboxypeptidase (murein4p4p) (periplasm) | H2O + two linked disacharide tetrapeptide murein units (uncrosslinked, middle of chain) <-> D-Alanine + two linked disacharide tetrapeptide and tripeptide murein units (uncrosslinked, middle of chain) | cytosol | 3.4.17.13 | - | -
rxn08929: murein L,D-carboxypeptidase (murein4p3p) (periplasm) | H2O + two linked disacharide tetrapeptide and tripeptide murein units (uncrosslinked, middle of chain) <-> D-Alanine + two linked disacharide tripeptide murein units (uncrosslinked, middle of chain) | cytosol | 3.4.17.13 | - | -
rxn10191: D-alanine-poly(phosphoribitol) ligase | 45 ATP + 45 D-Alanine + Prenol-45n teichoic acid -> 45 PPi + 45 AMP + Prenol-45n teichoic acid-alanine substituted | cytosol | 6.1.1.13 | - | -
rxn10196: Teichoic acid (D-alanine substituted) export | Prenol-45n teichoic acid-alanine substituted + Peptidoglycan polymer (n-1 subunits) -> Undecaprenylphosphate + glycerol teichoic acid (n=45), linked, D-ala substituted | cytosol | 3.6.3.40 | - | -
rxn08897: murein D,D-endopeptidase (murein5px4p) (periplasm) | H2O + two disacharide linked murein units, pentapeptide crosslinked tetrapeptide (A2pm->D-ala) (middle of chain) <-> two linked disacharide pentapeptide and tetrapeptide murein units (uncrosslinked, middle of chain) | cytosol | - | - | -
rxn04137: L-serine:NADP+ 3-oxidoreductase | NADPH + H+ + 2-Aminomalonate semialdehyde -> NADP + L-Serine | cytosol | 1.1.1.276 | - | -
rxn01097: 2,3-Dihydroxybenzoate:L-serine ligase | ATP + L-Serine + 2,3-Dihydroxybenzoate -> ADP + Phosphate + H+ + 2,3-Dihydroxy-N-benzoyl-L-serine | cytosol | 6.3.2.14 | - | -
rxn01098: 2,3-Dihydroxybenzoate:L-serine ligase | ATP + L-Serine + 2,3-Dihydroxybenzoate -> PPi + AMP + 2,3-Dihydroxy-N-benzoyl-L-serine | cytosol | 6.3.2.14 | - | -
rxn10111: Phosphatidylserine syntase (Ecoli) | L-Serine + CDP-diacylglycerol -> CMP + phosphatidylserine (Ecoli) | cytosol | 2.7.8.8 | - | -
rxn10110: Phosphatidylserine decarboxylase (Ecoli) | H+ + phosphatidylserine (Ecoli) -> CO2 + Phosphatidylethanolamine (Ecoli) | cytosol | 4.1.1.65 | - | -
rxn04866 | NADPH + H+ + GDP-4-keto-6-L-deoxygalactose -> NADP + GDP-L-fucose | cytosol | 1.1.1.271 | - | -
rxn06581: GDP-L-fucose:beta-D-galactosyl-R 2-fucosyltransferase | GDP-L-fucose + beta-D-Galactosyl-R <-> GDP + alpha-L-Fucosyl-1,2-beta-D-galactosyl-R | cytosol | 2.4.1.69 | - | -
rxn04943: L-iditol:NAD+ 2-oxidoreductase | NADH + H+ + L-Sorbose -> NAD + L-Iditol | cytosol | 1.1.1.14 | - | -
rxn04960: CoA:NADP+ oxidoreductase | NADPH + H+ + CoA-disulfide -> NADP + 2 CoA | cytosol | 1.8.1.14 | - | -
rxn05050: 5'-ribonucleotide phosphohydrolase | H2O + 5'-Ribonucleotide -> Phosphate + H+ + Ribonucleoside | cytosol | 3.1.3.5 | - | -
rxn05247: FACOAL140(ISO) | ATP + CoA + H+ + fa1 -> PPi + AMP + fa1coa | cytosol | 6.2.1.3 | - | -
rxn05248: FACOAL150(anteiso) | ATP + CoA + H+ + fa4 -> PPi + AMP + fa4coa | cytosol | 6.2.1.3 | - | -
rxn05249: FACOAL150(ISO) | ATP + CoA + H+ + fa3 -> PPi + AMP + fa3coa | cytosol | 6.2.1.3 | - | -
rxn05250: FACOAL160(ISO) | ATP + CoA + H+ + fa6 -> PPi + AMP + fa6coa | cytosol | 6.2.1.3 | - | -
rxn05251: FACOAL170(anteiso) | ATP + CoA + H+ + fa12 -> PPi + AMP + fa12coa | cytosol | 6.2.1.3 | - | -
rxn05252: FACOAL170(ISO) | ATP + CoA + H+ + fa11 -> PPi + AMP + fa11coa | cytosol | 6.2.1.3 | - | -
rxn05762: Chloride:hydrogen-peroxide oxidoreductase | H2O2 + 2 Cl- + 2 RH <-> 2 H2O + 2 RCl | cytosol | 1.11.1.10 | - | -
rxn05763: Dinucleotide nucleotidohydrolase | H2O + Dinucleotide -> 2 Mononucleotide | cytosol | 3.6.1.9 | - | -
rxn05853: Aldehyde:NAD+ oxidoreductase | H2O + NAD + RCHO -> NADH + Carboxylic acid + 2 H+ | cytosol | 1.2.1.3 | - | -
rxn05856: 3-Acylpyruvate acylhydrolase | H2O + 3-Acylpyruvate -> Pyruvate + Carboxylic acid + H+ | cytosol | 3.7.1.5 | - | -
rxn05872: Secondary_alcohol:NAD+ oxidoreductase | NADH + H+ + Ketone -> NAD + Secondary alcohol | cytosol | 1.1.1.1 | - | -
rxn05874: Orthophosphoric-monoester phosphohydrolase (alkaline optimum) | H2O + Phosphate monoester -> Phosphate + Alcohol + H+ | cytosol | 3.1.3.1, 3.1.3.2 | - | -
rxn05878: Carboxylic-ester hydrolase | H2O + Carboxylic ester -> Carboxylic acid + Alcohol + H+ | cytosol | 3.1.1.1 | - | -
rxn05927: Dethiobiotin:sulfur sulfurtransferase | 2 S-Adenosyl-L-methionine + S + Dethiobiotin -> 2 L-Methionine + BIOT + 2 5'-Deoxyadenosine | cytosol | 2.8.1.6 | - | -
rxn05962: 2-Lysophosphatidylcholine acylhydrolase | 2 H2O + Lecithin -> 2 Carboxylic acid + 2 H+ + Glycerophosphocholine | cytosol | 3.1.1.5 | - | -
rxn05979: (S)-2-Hydroxy-acid:oxygen 2-oxidoreductase | O2 + (S)-2-Hydroxyacid -> H2O2 + 2-Oxo acid | cytosol | 1.1.3.15 | - | -
rxn05778 | NADH + NH3 + 2-Oxo acid -> H2O + NAD + alpha-Amino acid | cytosol | 1.4.1.1, 1.4.1.2, 1.4.1.3, 1.4.1.4, 1.4.1.5, 1.4.1.7, 1.4.1.8, 1.4.1.9, 1.4.1.10, 1.4.1.12, 1.4.1.15, 1.4.1.19, 1.4.1.20 | - | -
rxn05779 | NADPH + NH3 + 2-Oxo acid -> H2O + NADP + alpha-Amino acid | cytosol | 1.4.1.1, 1.4.1.2, 1.4.1.3, 1.4.1.4, 1.4.1.5, 1.4.1.7, 1.4.1.8, 1.4.1.9, 1.4.1.10, 1.4.1.12, 1.4.1.15, 1.4.1.19, 1.4.1.20 | - | -
rxn05988: 2,3-Dimethylmalate pyruvate-lyase | (2R,3S)-2,3-Dimethylmalate -> Pyruvate + Propionate | cytosol | 4.1.3.32 | - | -
rxn05990: triacylglycerol acylhydrolase | H2O + Triglyceride -> Carboxylic acid + H+ + 1,2-Diacyl-sn-glycerol | cytosol | 3.1.1.3, 3.1.1.34, 3.1.1.79 | - | -
rxn06218: 1,2-Diacyl-sn-glycerol acylhydrolase | H2O + 1,2-Diacyl-sn-glycerol -> Carboxylic acid + H+ + 2-Glyceride | cytosol | 3.1.1.3 | - | -
rxn06368: 1-Phosphatidyl-D-myo-inositol inositolphosphohydrolase | 1-Phosphatidyl-myo-inositol <-> D-myo-Inositol 1,2-cyclic phosphate + 1,2-Diacyl-sn-glycerol | cytosol | 4.6.1.13 | - | -
rxn05994: acyl-[acyl-carrier-protein]:NAD+ oxidoreductase | NADH + H+ + trans-2,3-Dehydroacyl-[acyl-carrier protein] -> NAD + Acyl-[acyl-carrier protein] | cytosol | 1.3.1.9 | - | -
rxn05995: Acyl-[acyl-carrier protein]:NADP+ oxidoreductase (A-specific) | NADPH + H+ + trans-2,3-Dehydroacyl-[acyl-carrier protein] -> NADP + Acyl-[acyl-carrier protein] | cytosol | 1.3.1.10, 1.3.1.39 | - | -
rxn06108: NADH:ubiquinone oxidoreductase | NADH + H+ + Q -> NAD + QH2 | cytosol | 1.6.5.3 | - | -
rxn06197: ATP:protein-L-histidine N(pi)-phosphotransferase | ADP + H+ + Protein N-pros-phosphohistidine -> ATP + Protein histidine | cytosol | 2.7.13.1 | - | -
rxn06208: N-Acyl-D-glucosamine 2-epimerase | N-Acyl-D-glucosamine <-> N-Acyl-D-mannosamine | cytosol | 5.1.3.8 | - | -
rxn06206: ATP:N-acyl-D-mannosamine 6-phosphotransferase | ATP + N-Acyl-D-mannosamine -> ADP + N-Acyl-D-mannosamine 6-phosphate | cytosol | 2.7.1.60 | - | -
rxn06209: UDP-N-acetyl-D-glucosamine:phosphatidylinositol | UDP-N-acetylglucosamine + 1-Phosphatidyl-myo-inositol <-> UDP + N-Acetyl-D-glucosaminylphosphatidylinositol | cytosol | 2.4.1.198 | - | -
rxn06285 | S-Adenosyl-L-methionine + DNA adenine -> S-Adenosyl-homocysteine + H+ + DNA 6-methylaminopurine | cytosol | 2.1.1.72 | - | -
rxn06298: tRNA-uridine uracilmutase | tRNA uridine -> tRNA pseudouridine | cytosol | 5.4.99.12 | - | -
rxn06328: alpha-L-fucoside fucohydrolase | H2O + alpha-L-Fucoside -> Alcohol + L-Fucose | cytosol | 3.2.1.51 | - | -
rxn06347: (3R)-3-Hydroxyacyl-CoA hydro-lyase | (R)-3-Hydroxyacyl-CoA <-> H2O + cis-2,3-Dehydroacyl-CoA | cytosol | 4.2.1.17 | - | -
rxn06381: ADP-D-ribosyl-[dinitrogen reductase] ADPribosylhydrolase | H2O + ADP-D-ribosyl-[dinitrogen reductase] <-> ADP-D-ribose + [Dinitrogen reductase] | cytosol | 3.2.2.24 | - | -
rxn06394 | H2O + GM3 -> Neu5Ac + LacCer | cytosol | 3.2.1.18 | - | -
rxn06418: Hydrogen selenide:NADP+ oxidoreductase | 3 NADP + 9 H+ + Selenite -> 3 H2O + 3 NADPH + Selenide | cytosol | 1.8.1.2 | - | -
rxn06485: tRNA-guanine:queuine tRNA-ribosyltransferase | Base Q + tRNA guanine -> H+ + Guanine + tRNA queuine | cytosol | 2.4.2.29 | - | -
rxn06489: Monoamide of a dicarboxylic acid amidohydrolase | H2O + Monoamide of a dicarboxylic acid -> NH3 + Dicarboxylate | cytosol | 3.5.1.3 | - | -
rxn06500: (S)-2-haloacid halidohydrolase | H2O + (S)-2-Haloacid <-> 2 H+ + Halide + (R)-2-Hydroxyacid | cytosol | 3.8.1.2, 3.8.1.10 | - | -
rxn06522: Monocarboxylic acid amide amidohydrolase | H2O + Monocarboxylic acid amide -> NH3 + Carboxylic acid | cytosol | 3.5.1.4 | - | -
rxn06525: NADH:protein-disulfide oxidoreductase | NAD + Protein dithiol -> NADH + H+ + Protein disulfide | cytosol | 1.8.1.8 | - | -
rxn06526: NADPH:protein-disulfide oxidoreductase | NADP + Protein dithiol <-> NADPH + H+ + Protein disulfide | cytosol | 1.8.1.8 | - | -
rxn06557: Hydrogen:ferricytochrome-c3 oxidoreductase | 2 H2 + Ferricytochrome c3 -> 4 H+ + Ferrocytochrome c3 | cytosol | 1.12.2.1 | - | -
rxn06565: UDPglucose:poly(glycerol-phosphate) alpha-D-glucosyltransferase | UDP-glucose + (Glycerophosphate)n <-> UDP + alpha-D-Glucosylpoly(glycerol phosphate) | cytosol | 2.4.1.52 | - | -
rxn06584: S-(2-Hydroxyacyl)glutathione hydrolase | H2O + S-(2-Hydroxyacyl)glutathione -> GSH + 2-Hydroxy carboxylate | cytosol | 3.1.2.6 | - | -
rxn08171: arsenate reductase | 2 GSH + 2 H+ + Arsenate <-> H2O + Oxidized glutathione + Arsenite | cytosol | 1.20.4.1 | - | -
rxn00070: glutathione:NAD+ oxidoreductase | NADH + H+ + Oxidized glutathione -> NAD + 2 GSH | cytosol | 1.8.1.7 | - | -
rxn06624: Aminoacyl-tRNA aminoacylhydrolase | H2O + N-Substituted aminoacyl-tRNA -> H+ + tRNA + N-Substituted amino acid | cytosol | 3.1.1.29 | - | -
rxn06672: biotin-carboxyl-carrier-protein:carbon-dioxide ligase (ADP-forming) | ATP + H2CO3 + Holo-[carboxylase] <-> ADP + Phosphate + H+ + Carboxybiotin-carboxyl-carrier protein | cytosol | 6.3.4.14 | - | -
rxn06701: Digalactosyl-diacylglycerol galactohydrolase | H2O + DGDG -> Galactose + MGDG | cytosol | 3.2.1.22 | - | -